SRR9275458.asm1 (Gibbons-Lab/2021_microbiome_course_data): Aromatic Compound degradation
Organism: an organism or community that the file does not name
5 reactions and 3 genes.
The model file names no subsystems; reactions are grouped by the subsystem or pathway that their identifiers have in BiGG, VMH, KEGG or MetaCyc, so a group may be only a fragment of its pathway.

- Benzyl alcohol + Nicotinamide adenine dinucleotide ⇌ Benzaldehyde + H+ + Nicotinamide adenine dinucleotide - reduced in the cytosol. Benzyl alcohol dehydrogenase (EC 1.1.1.1, 1.1.1.21, 1.1.1.90), encoded by k141_10_74.
- Benzaldehyde + H2O + Nicotinamide adenine dinucleotide ⇌ Benzoate + 2 H+ + Nicotinamide adenine dinucleotide - reduced in the cytosol. Benzaldehyde dehydrogenase (EC 1.2.1.28, 1.2.1.29), no gene assigned.
- Benzoate + 4 H+ + Succinyl-CoA ⇌ Benzoyl-CoA + Succinate in the cytosol. Succinyl:benzoate CoA transferase, no gene assigned.
- Coenzyme A + 4 H+ + O-Succinylbenzoyl-CoA ⇌ Benzoyl-CoA + Succinyl-CoA in the cytosol. Benzoylsuccinyl-CoA thiolase, no gene assigned.
- (Hydroxymethylphenyl)succinyl-CoA + Nicotinamide adenine dinucleotide ⇌ H+ + Nicotinamide adenine dinucleotide - reduced + O-Succinylbenzoyl-CoA in the cytosol. 2-[hydroxy(phenyl)methyl]-succinyl-CoA dehydrogenase, encoded by k141_13_66 and k141_15_34.

Genes: k141_10_74, k141_13_66, k141_15_34